Biosynthesis of various plant secondary metabolites - Idiomarina loihiensis L2TR
KEGG pathway ilo00999
Organism: Idiomarina loihiensis L2TR (Prokaryotes > Bacteria > other Gammaproteobacteria > Idiomarina)
Derived from the reference map by orthology, which does not show that the pathway is active here.
Class: Metabolism > Biosynthesis of other secondary metabolites

Reactions
- L-Methionine => S-Adenosyl-L-methionine. Orthophosphate + Diphosphate + S-Adenosyl-L-methionine <=> ATP + L-Methionine + H2O (R00177, EC 2.5.1.6). Catalysed by S-adenosylmethionine synthetase: metK (IL2215).
- 3-Dehydroshikimate => 3,5-Dehydroshikimate. 3-Dehydroshikimate + NADP+ <=> 3,5-Dehydroshikimate + NADPH + H+ (R12885, EC 1.1.1.25). Catalysed by shikimate dehydrogenase: aroE (IL0024).
